Cysteine Metabolism in an organism or community that the file does not name
Subsystem of AA4 (Toepfer-Lab/C7-maize-syncom), a genome-scale metabolic model of an organism or community that the file does not name. It holds 16 reactions and 33 genes.
The model file names no subsystems; reactions are grouped by the subsystem or pathway that their identifiers have in BiGG, VMH, KEGG or MetaCyc, so a group may be only a fragment of its pathway.

reaction | equation | compartment | EC | gene rule | PMID
Alanyl aminopeptidase (cys-gly) | Cys Gly + H2O => L-Cysteine + Glycine | cytosol | 3.4.11.1, 3.4.11.2, 3.4.11.23, 3.4.13.-, 3.4.13.18 | WP_014171826.1 or WP_020883022.1 or WP_020883024.1 or WP_025205094.1 or WP_079231207.1 or WP_079231392.1 or WP_079231787.1 or WP_126488087.1 | -
Cysteine Desulfhydrase | L-Cysteine + H2O => Hydrogen sulfide + Ammonium + Pyruvate | cytosol | 4.4.1.1, 4.4.1.28, 4.4.1.8 | WP_025203159.1 or WP_049023353.1 | -
Cysteine synthase | O-Acetyl-L-serine + Hydrogen sulfide => Acetate + L-Cysteine + H+ | cytosol | 2.5.1.47, 2.5.1.65 | WP_020883087.1 or WP_040016790.1 or WP_049023278.1 | -
Cysteine desulfurase | L-Cysteine <=> L-Alanine + Sulfur | cytosol | - | WP_020883022.1 | -
Cysteine transaminase | 2-Oxoglutarate + L-Cysteine => L-Glutamate + Mercaptopyruvate | cytosol | 2.6.1.1, 2.6.1.3 | WP_020884809.1 | -
3-mercaptopyruvate sulfurtransferase | Hydrogen cyanide + Mercaptopyruvate => H+ + Pyruvate + Thiocyanate | cytosol | 2.8.1.2 | WP_032678689.1 | -
D-cysteine desulfhydrase | D-Cysteine + H2O => Hydrogen sulfide + Ammonium + Pyruvate | cytosol | 4.4.1.15 | WP_079231928.1 | -
Sulfate adenyltransferase | ATP + GTP + H2O + Sulfate => Adenosine 5'-phosphosulfate + GDP + Phosphate + Diphosphate | cytosol | 2.7.7.4 | WP_006811770.1 or (WP_006811770.1 and WP_032678866.1) | -
Adenylyl-sulfate kinase | Adenosine 5'-phosphosulfate + ATP => ADP + H+ + 3'-Phosphoadenylyl sulfate | cytosol | 2.7.1.25 | WP_014171397.1 | -
Phosphoadenylyl-sulfate reductase (thioredoxin) | 3'-Phosphoadenylyl sulfate + Reduced thioredoxin => 2 H+ + Adenosine 3',5'-bisphosphate + Sulfite + Oxidized thioredoxin | cytosol | 1.8.4.8 | WP_004386384.1 or WP_025204830.1 or (WP_004386384.1 and WP_014171401.1) or (WP_014171226.1 and WP_014171401.1) | -
3',5'-bisphosphate nucleotidase | H2O + Adenosine 3',5'-bisphosphate => AMP + Phosphate | cytosol | 3.1.3.7, 3.1.3.97 | WP_014168346.1 | -
Sulfite reductase (NADPH2) | 5 H+ + 3 NADPH + Sulfite => 3 H2O + Hydrogen sulfide + 3 NADP+ | cytosol | 1.8.1.2 | WP_014171402.1 and WP_079231722.1 | -
Phosphoadenylyl-sulfate reductase (glutaredoxin) | Glutaredoxin (reduced) + 3'-Phosphoadenylyl sulfate => Glutaredoxin (oxidized) + 2 H+ + Adenosine 3',5'-bisphosphate + Sulfite | cytosol | 1.8.4.8 | WP_003832760.1 or WP_014168078.1 or WP_014169305.1 or WP_014171401.1 or WP_020883865.1 or (WP_003832760.1 and WP_014171401.1) or (WP_014168078.1 and WP_014171401.1) or (WP_014169305.1 and WP_014171401.1) | -
Serine O-acetyltransferase | Acetyl-CoA + L-Serine <=> O-Acetyl-L-serine + CoA | cytosol | 2.3.1.30 | WP_008502718.1 or WP_014170825.1 or WP_079231505.1 | -
O-acetyl-L-serine sulfhydrylase | O-Acetyl-L-serine + Thiosulfate => Acetate + S-Sulfo-L-cysteine | cytosol | 2.5.1.47 | WP_049023278.1 | -
S-sulfo-L-cysteine sulfite lyase | 2 Reduced glutathione + S-Sulfo-L-cysteine => L-Cysteine + Oxidized glutathione + H+ + Sulfite | cytosol | - | - | -

Genes: WP_014171397.1, WP_014171826.1, WP_020883022.1, WP_020883024.1, WP_025205094.1, WP_079231207.1, WP_079231392.1, WP_079231787.1, WP_126488087.1, WP_014168346.1, WP_079231928.1, WP_025203159.1, WP_049023353.1, WP_020883087.1, WP_040016790.1, WP_049023278.1, WP_020884809.1, WP_032678689.1, WP_004386384.1, WP_025204830.1, WP_014171401.1, WP_014171226.1, WP_003832760.1, WP_014168078.1, WP_014169305.1, WP_020883865.1, WP_006811770.1, WP_032678866.1, WP_008502718.1, WP_014170825.1, WP_079231505.1, WP_014171402.1, WP_079231722.1